Cardiolipin Biosynthesis CL(18:0/18:1(9Z)/18:2(9Z,12Z)/18:1(9Z)) (SMP0069636, PW070649)

Organism: Mus musculus
Category: Metabolite Pathway / Metabolic
Propagated by homology from SMP0028184

Description:
Cardiolipin (CL) is an important component of the inner mitochondrial membrane where it constitutes about 20% of the total lipid composition. It is essential for the optimal function of numerous enzymes that are involved in mitochondrial energy metabolism (Wikipedia). Cardiolipin biosynthesis occurs mainly in the mitochondria, but there also exists an alternative synthesis route for CDP-diacylglycerol that takes place in the endoplasmic reticulum. This second route may supplement this pathway. All membrane-localized enzymes are coloured dark green in the image. First, dihydroxyacetone phosphate (or glycerone phosphate) from glycolysis is used by the cytosolic enzyme glycerol-3-phosphate dehydrogenase [NAD(+)] to synthesize sn-glycerol 3-phosphate. Second, the mitochondrial outer membrane enzyme glycerol-3-phosphate acyltransferase esterifies an acyl-group to the sn-1 position of sn-glycerol 3-phosphate to form 1-acyl-sn-glycerol 3-phosphate (lysophosphatidic acid or LPA). Third, the enzyme 1-acyl-sn-glycerol-3-phosphate acyltransferase converts LPA into phosphatidic acid (PA or 1,2-diacyl-sn-glycerol 3-phosphate) by esterifying an acyl-group to the sn-2 position of the glycerol backbone. PA is then transferred to the inner mitochondrial membrane to continue cardiolipin synthesis. Fourth, magnesium-dependent phosphatidate cytidylyltransferase catalyzes the conversion of PA into CDP-diacylglycerol. Fifth, CDP-diacylglycerol--glycerol-3-phosphate 3-phosphatidyltransferase synthesizes phosphatidylglycerophosphate (PGP). Sixth, phosphatidylglycerophosphatase and protein-tyrosine phosphatase dephosphorylates PGP to form phosphatidylglycerol (PG). Last, cardiolipin synthase catalyzes the synthesis of cardiolipin by transferring a phosphatidyl group from a second CDP-diacylglycerol to PG. It requires a divalent metal cation cofactor.

Reactions:
1. NADH + Dihydroxyacetone phosphate + Hydrogen Ion => NAD + Glycerol 3-phosphate; enzyme: Glycerol-3-phosphate dehydrogenase [NAD(+)], cytoplasmic (Gpd1)
2. Stearoyl-CoA + Glycerol 3-phosphate => Coenzyme A + LPA(18:0/0:0); enzyme: Glycerol-3-phosphate acyltransferase 1, mitochondrial (Gpam)
3. LPA(18:0/0:0) + Oleoyl-CoA => Coenzyme A + PA(18:0/18:1(9Z)); enzyme: 1-acyl-sn-glycerol-3-phosphate acyltransferase epsilon (Agpat5)
4. Transport: PA(18:0/18:1(9Z)) [Mitochondrial Outer Membrane] => PA(18:0/18:1(9Z)) [Mitochondrial Inner Membrane]
5. Cytidine triphosphate + PA(18:0/18:1(9Z)) => CDP-DG(18:0/18:1(9Z)) + Pyrophosphate; enzyme: Phosphatidate cytidylyltransferase 2 (Cds2); EC 2.7.7.41
6. CDP-DG(18:0/18:1(9Z)) + Glycerol 3-phosphate => Cytidine monophosphate + PGP(18:0/18:1(9Z)); enzyme: CDP-diacylglycerol--glycerol-3-phosphate 3-phosphatidyltransferase, mitochondrial (Pgs1); EC 2.7.8.5
7. Water + PGP(18:0/18:1(9Z)) => PG(18:0/18:1(9Z)) + Phosphate; enzyme: Phosphatidylglycerophosphatase and protein-tyrosine phosphatase 1 (Ptpmt1)
8. PG(18:0/18:1(9Z)) + CDP-DG(18:2(9Z,12Z)/18:1(9Z)) => Cytidine monophosphate + CL(18:0/18:1(9Z)/18:2(9Z,12Z)/18:1(9Z)); enzyme: Cardiolipin synthase (CMP-forming) (Crls1)

Linked pathways:
Glycolysis via Dihydroxyacetone phosphate

Proteins:
Glycerol-3-phosphate acyltransferase 1, mitochondrial (Gpam, Q61586); Phosphatidylglycerophosphatase and protein-tyrosine phosphatase 1 (Ptpmt1, Q66GT5); CDP-diacylglycerol--glycerol-3-phosphate 3-phosphatidyltransferase, mitochondrial (Pgs1, Q8BHF7); Phosphatidate cytidylyltransferase 2 (Cds2, Q99L43); 1-acyl-sn-glycerol-3-phosphate acyltransferase epsilon (Agpat5, Q9D1E8); Cardiolipin synthase (CMP-forming) (Crls1, Q80ZM8); Glycerol-3-phosphate dehydrogenase [NAD(+)], cytoplasmic (Gpd1, P13707)

Metabolites:
CDP-DG(18:0/18:1(9Z)); CDP-DG(18:2(9Z,12Z)/18:1(9Z)); CL(18:0/18:1(9Z)/18:2(9Z,12Z)/18:1(9Z)); Coenzyme A; Cytidine monophosphate; Cytidine triphosphate; Dihydroxyacetone phosphate; Glycerol 3-phosphate; Hydrogen Ion; LPA(18:0/0:0); NAD; NADH; Oleoyl-CoA; PA(18:0/18:1(9Z)); PG(18:0/18:1(9Z)); PGP(18:0/18:1(9Z)); Phosphate; Pyrophosphate; Stearoyl-CoA; Water

References:
PMID 22409430